Cardiolipin Biosynthesis CL(16:1(9Z)/16:1(9Z)/18:2(9Z,12Z)/20:0) (SMP0098723, PW099746)

Organism: Drosophila melanogaster
Category: Metabolite Pathway / Metabolic

Summary:
Cardiolipin (CL) is an important component of the inner mitochondrial membrane where it constitutes about 20% of the total lipid composition. It is essential for the optimal function of numerous enzymes that are involved in mitochondrial energy metabolism (Wikipedia). Cardiolipin biosynthesis occurs mainly in the mitochondria, but there also exists an alternative synthesis route for CDP-diacylglycerol that takes place in the endoplasmic reticulum. This second route may supplement this pathway. All membrane-localized enzymes are coloured dark green in the image. First, dihydroxyacetone phosphate (or glycerone phosphate) from glycolysis is used by the cytosolic enzyme glycerol-3-phosphate dehydrogenase [NAD(+)] to synthesize sn-glycerol 3-phosphate. Second, the mitochondrial outer membrane enzyme glycerol-3-phosphate acyltransferase esterifies an acyl-group to the sn-1 position of sn-glycerol 3-phosphate to form 1-acyl-sn-glycerol 3-phosphate (lysophosphatidic acid or LPA). Third, the enzyme 1-acyl-sn-glycerol-3-phosphate acyltransferase converts LPA into phosphatidic acid (PA or 1,2-diacyl-sn-glycerol 3-phosphate) by esterifying an acyl-group to the sn-2 position of the glycerol backbone. PA is then transferred to the inner mitochondrial membrane to continue cardiolipin synthesis. Fourth, magnesium-dependent phosphatidate cytidylyltransferase catalyzes the conversion of PA into CDP-diacylglycerol. Fifth, CDP-diacylglycerol--glycerol-3-phosphate 3-phosphatidyltransferase synthesizes phosphatidylglycerophosphate (PGP). Sixth, phosphatidylglycerophosphatase and protein-tyrosine phosphatase dephosphorylates PGP to form phosphatidylglycerol (PG). Last, cardiolipin synthase catalyzes the synthesis of cardiolipin by transferring a phosphatidyl group from a second CDP-diacylglycerol to PG. It requires a divalent metal cation cofactor.

Reactions:
1. NADH + Dihydroxyacetone phosphate + Hydrogen Ion => NAD + Glycerol 3-phosphate; catalyst: Glycerol-3-phosphate dehydrogenase [NAD(+)], cytoplasmic (Gpdh)
2. Palmitoleyl-CoA + Glycerol 3-phosphate => Coenzyme A + LPA(16:1(9Z)/0:0); catalyst: BcDNA.GH07066 (mino)
3. LPA(16:1(9Z)/0:0) + Palmitoleyl-CoA => Coenzyme A + PA(16:1(9Z)/16:1(9Z)); catalyst: 1-acyl-sn-glycerol-3-phosphate acyltransferase (Agpat1)
4. Transport: PA(16:1(9Z)/16:1(9Z)) [Mitochondrial Outer Membrane] => PA(16:1(9Z)/16:1(9Z)) [Mitochondrial Inner Membrane]
5. Cytidine triphosphate + PA(16:1(9Z)/16:1(9Z)) => CDP-DG(16:1(9Z)/16:1(9Z)) + Pyrophosphate; catalyst: Phosphatidate cytidylyltransferase (CdsA-RA); EC 2.7.7.41
6. CDP-DG(16:1(9Z)/16:1(9Z)) + Glycerol 3-phosphate => Cytidine monophosphate + PGP(16:1(9Z)/16:1(9Z)); catalyst: CDP-diacylglycerol--glycerol-3-phosphate 3-phosphatidyltransferase (PL D); EC 2.7.8.5
7. PGP(16:1(9Z)/16:1(9Z)) + Water => PG(16:1(9Z)/16:1(9Z)) + Phosphate; catalyst: Phosphatidylglycerophosphatase and protein-tyrosine phosphatase 1 (PTPMT1)
8. PG(16:1(9Z)/16:1(9Z)) + CDP-DG(18:2(9Z,12Z)/20:0) => Cytidine monophosphate + CL(16:1(9Z)/16:1(9Z)/18:2(9Z,12Z)/20:0); catalyst: Probable cardiolipin synthase (CMP-forming) (CLS)

Linked pathways:
Glycolysis via Dihydroxyacetone phosphate

Proteins:
Phosphatidate cytidylyltransferase (CdsA-RA, B6IDT4); BcDNA.GH07066 (mino, Q9Y137); 1-acyl-sn-glycerol-3-phosphate acyltransferase (Agpat1, Q9VYJ4); Glycerol-3-phosphate dehydrogenase [NAD(+)], cytoplasmic (Gpdh, Q9VML0); CDP-diacylglycerol--glycerol-3-phosphate 3-phosphatidyltransferase (PL D, Q9VE36); Phosphatidylglycerophosphatase and protein-tyrosine phosphatase 1 (PTPMT1, Q9VCI6); Probable cardiolipin synthase (CMP-forming) (CLS, Q9VBN4)

Metabolites:
CDP-DG(16:1(9Z)/16:1(9Z)); CDP-DG(18:2(9Z,12Z)/20:0); CL(16:1(9Z)/16:1(9Z)/18:2(9Z,12Z)/20:0); Coenzyme A; Cytidine monophosphate; Cytidine triphosphate; Dihydroxyacetone phosphate; Glycerol 3-phosphate; Hydrogen Ion; LPA(16:1(9Z)/0:0); NAD; NADH; PA(16:1(9Z)/16:1(9Z)); PG(16:1(9Z)/16:1(9Z)); PGP(16:1(9Z)/16:1(9Z)); Palmitoleyl-CoA; Phosphate; Pyrophosphate; Water

References:
PMID 21676256, PMID 22409430, PMID 21985965, PMID 10731132, PMID 12537568, PMID 12537572